Gut microbiome atlas model msp_0469c: Folate biosynthesis
Organism: Bifidobacterium scardovii (metagenomic species pangenome msp_0469c)
12 reactions.
The model file names no subsystems; reactions are grouped by the subsystem or pathway that their identifiers have in BiGG, VMH, KEGG or MetaCyc, so a group may be only a fragment of its pathway.

- H2O + GTP -> Formamidopyrimidine nucleoside triphosphate in the cytosol. GTP 7,8-8,9-dihydrolase (EC 3.5.4.16), no gene assigned.
- H2O + Formamidopyrimidine nucleoside triphosphate <-> Formate + H+ + 2,5-Diaminopyrimidine nucleoside triphosphate in the cytosol. Formamidopyrimidine nucleoside triphosphate 7,8-8,9-dihydrolase (EC 3.5.4.16), no gene assigned.
- 2,5-Diaminopyrimidine nucleoside triphosphate <-> 2,5-Diamino-6-(5'-triphosphoryl-3',4'-trihydroxy-2'-oxopentyl)- amino-4-oxopyrimidine in the cytosol. GTP 7,8-8,9-dihydrolase (EC 3.5.4.16, 6.-.-.-), no gene assigned.
- 2,5-Diamino-6-(5'-triphosphoryl-3',4'-trihydroxy-2'-oxopentyl)- amino-4-oxopyrimidine -> H2O + 7,8-Dihydroneopterin 3'-triphosphate in the cytosol. 2-Amino-4-hydroxy-6-(erythro-1,2,3-trihydroxypropyl) (EC 3.5.4.16), no gene assigned.
- 3 H2O + 7,8-Dihydroneopterin 3'-triphosphate -> 3 Phosphate + 3 H+ + Dihydroneopterin in the cytosol. 2-Amino-4-hydroxy-6-(erythro-1,2,3-trihydroxypropyl) (EC 3.1.3.1), no gene assigned.
- Dihydroneopterin <-> Glycolaldehyde + 6-hydroxymethyl dihydropterin in the cytosol. 2-Amino-4-hydroxy-6-(D-erythro-1,2,3-trihydroxypropyl)-7,8- (EC 4.1.2.25), no gene assigned.
- ABEE + 6-hydroxymethyl dihydropterin -> H2O + Dihydropteroate in the cytosol. 2-Amino-4-hydroxy-6-hydroxymethyl-7,8-dihydropteridine:4- (EC 2.5.1.15), no gene assigned.
- ATP + L-Glutamate + Dihydropteroate -> ADP + Phosphate + H+ + Dihydrofolate in the cytosol. 7,8-dihydropteroate:L-glutamate ligase (ADP-forming) (EC 6.3.2.12, 6.3.2.17), no gene assigned.
- ATP + 6-hydroxymethyl dihydropterin -> AMP + 2-Amino-4-hydroxy-6-hydroxymethyl-7-8-dihydropteridinediphosphate in the cytosol. ATP:2-amino-4-hydroxy-6-hydroxymethyl-7,8-dihydropteridine (EC 2.7.6.3), no gene assigned.
- ABEE + 2-Amino-4-hydroxy-6-hydroxymethyl-7-8-dihydropteridinediphosphate -> PPi + Dihydropteroate in the cytosol. 2-Amino-4-hydroxy-6-hydroxymethyl-7,8-dihydropteridine- (EC 2.5.1.15), no gene assigned.
- L-Glutamine + Chorismate -> L-Glutamate + ADC in the cytosol. chorismate:L-glutamine aminotransferase (EC 2.6.1.85), no gene assigned.
- ATP + L-Glutamate + Tetrahydrofolate -> ADP + Phosphate + H+ + THF-L-glutamate in the cytosol. Tetrahydrofolate:L-glutamate gamma-ligase (ADP-forming) (EC 6.3.2.17), no gene assigned.